One subsystem of iSSON_1240 (pascalaldo/bigg_models_data), a genome-scale metabolic model of an organism or community that the file does not name: 47 reactions and 25 genes.

reaction | equation | compartment | EC | gene rule | PMID
1,4-alpha-D-glucan transport via diffusion (extracellular to periplasm) irreversible | 1,4-alpha-D-glucan [extracellular space] → 1,4-alpha-D-glucan [periplasm] | several | 2.4.1.161 | SSON_4214 | -
N-acetylneuraminate transport via diffusion (extracellular to periplasm) | N-Acetylneuraminate [extracellular space] ⇌ N-Acetylneuraminate [periplasm] | several | - | SSON_4473 or SSON_0932 or SSON_2273 | -
adenosine transport via diffusion (extracellular to periplasm) | Adenosine [extracellular space] ⇌ Adenosine [periplasm] | several | - | SSON_0388 | -
Adenosylcobalimin transport via ton system (extermal) | Adenosylcobalamin [extracellular space] + H+ [periplasm] → Adenosylcobalamin [periplasm] + H+ [cytosol] | several | - | SSON_4139 and (SSON_1914 and SSON_3148 and SSON_3149) | -
aerobactin secretion (to extracellular) | H+ [periplasm] + aerobactin minus Fe3 [periplasm] → H+ [cytosol] + aerobactin minus Fe3 [extracellular space] | several | - | - | -
aerobactin transport via ton system (extracellular) | H+ [periplasm] + Aerobactin [extracellular space] → Aerobactin [periplasm] + H+ [cytosol] | several | - | - | -
Cobinamide transport via ton system (extermal) | H+ [periplasm] + Cobinamide [extracellular space] → Cobinamide [periplasm] + H+ [cytosol] | several | - | SSON_4139 and (SSON_1914 and SSON_3148 and SSON_3149) | -
Cob(1)alamin transport via ton system (extermal) | H+ [periplasm] + Cob(I)alamin [extracellular space] → Cob(I)alamin [periplasm] + H+ [cytosol] | several | - | SSON_4139 and (SSON_1914 and SSON_3148 and SSON_3149) | -
Chloramphenicol transport via TolC system | Chloramphenicol [periplasm] + H+ [periplasm] → Chloramphenicol [extracellular space] + H+ [cytosol] | several | - | SSON_0450 and SSON_2550 and SSON_3173 | -
Coprogen transport via ton system (extracellular) | H+ [periplasm] + coprogen [extracellular space] → coprogen [periplasm] + H+ [cytosol] | several | - | SSON_1122 and (SSON_1914 and SSON_3148 and SSON_3149) | -
copper transport out via proton antiport | Cu+ [cytosol] + H+ [extracellular space] → H+ [cytosol] + Cu+ [extracellular space] | several | - | SSON_0523 and SSON_0524 and SSON_0525 and SSON_0526 | -
deoxyadenosine transport via diffusion (extracellular to periplasm) | Deoxyadenosine [extracellular space] ⇌ Deoxyadenosine [periplasm] | several | - | SSON_0388 | -
deoxycytidine transport via diffusion (extracellular to periplasm) | Deoxycytidine [extracellular space] ⇌ Deoxycytidine [periplasm] | several | - | SSON_0388 | -
Fatty acid (dodecanoate) transport via facilitated irreversible diffusion (extracellular to periplasm) | Dodecanoate (n-C12:0) [extracellular space] → Dodecanoate (n-C12:0) [periplasm] | several | - | SSON_2400 | -
Doxorubicin transport via TolC system | doxorubicin [periplasm] + H+ [periplasm] → doxorubicin [extracellular space] + H+ [cytosol] | several | - | SSON_0450 and SSON_2550 and SSON_3173 | -
deoxyuridine transport via diffusion (extracellular to periplasm) | Deoxyuridine [extracellular space] ⇌ Deoxyuridine [periplasm] | several | - | SSON_0388 | -
ferric-dicitrate transport via ton system (extracellular) | Fe(III)dicitrate [extracellular space] + H+ [periplasm] → Fe(III)dicitrate [periplasm] + H+ [cytosol] | several | - | SSON_4463 and (SSON_1914 and SSON_3148 and SSON_3149) | -
ferric 2,3-dihydroxybenzoylserine transport via ton system (extracellular) | H+ [periplasm] + ferric 2,3-dihydroxybenzoylserine [extracellular space] → ferric 2,3-dihydroxybenzoylserine [periplasm] + H+ [cytosol] | several | - | (fiu and (SSON_1914 and SSON_3148 and SSON_3149)) or (SSON_2211 and (SSON_1914 and SSON_3148 and SSON_3149)) | -
Fe(III)hydroxamine transport via ton system (extracellular) | H+ [periplasm] + Fe(III)hydroxamate [extracellular space] → Fe(III)hydroxamate [periplasm] + H+ [cytosol] | several | - | SSON_0162 and (SSON_1914 and SSON_3148 and SSON_3149) | -
ferrichrome transport via ton system (extracellular) | H+ [periplasm] + Ferrichrome [extracellular space] → Ferrichrome [periplasm] + H+ [cytosol] | several | - | SSON_0162 and (SSON_1914 and SSON_3148 and SSON_3149) | -
Fe-enterobactin transport via ton system (extracellular) | H+ [periplasm] + Fe-enterobactin [extracellular space] → Fe-enterobactin [periplasm] + H+ [cytosol] | several | - | SSON_0534 and (SSON_1914 and SSON_3148 and SSON_3149) | -
ferroxamine transport via ton system (extracellular) | H+ [periplasm] + ferroxamine [extracellular space] → ferroxamine [periplasm] + H+ [cytosol] | several | - | SSON_0162 and (SSON_1914 and SSON_3148 and SSON_3149) | -
Fusidic acid transport via TolC system | H+ [periplasm] + fusidic acid [periplasm] → fusidic acid [extracellular space] + H+ [cytosol] | several | - | SSON_0450 and SSON_2550 and SSON_3173 | -
D-glucose transport via diffusion (extracellular to periplasm) irreversible | D-Glucose [extracellular space] → D-Glucose [periplasm] | several | - | SSON_4214 | -
Guanine transport via diffusion (extracellular to periplasm) | Guanine [extracellular space] ⇌ Guanine [periplasm] | several | - | SSON_0388 | -
Hexadecanoate transport via facilitated irreversible diffusion (extracellular to periplasm) | Hexadecanoate (n-C16:0) [extracellular space] → Hexadecanoate (n-C16:0) [periplasm] | several | - | SSON_2400 | -
Hexadecenoate transport via facilitated irreversible diffusion (extracellular to periplasm) | Hexadecenoate (n-C16:1) [extracellular space] → Hexadecenoate (n-C16:1) [periplasm] | several | - | SSON_2400 | -
inosine transport via diffusion (extracellular to periplasm) | Inosine [extracellular space] ⇌ Inosine [periplasm] | several | - | SSON_0388 | -
maltohexaose transport via diffusion (extracellular to periplasm) irreversible | Maltohexaose [extracellular space] → Maltohexaose [periplasm] | several | - | SSON_4214 | -
maltopentaoseMaltotriose transport via diffusion (extracellular to periplasm) irreversible | Maltopentaose [extracellular space] → Maltopentaose [periplasm] | several | - | SSON_4214 | -
Maltotriose transport via diffusion (extracellular to periplasm) irreversible | Maltotriose [extracellular space] → Maltotriose [periplasm] | several | - | SSON_4214 | -
maltotetraoseMaltotriose transport via diffusion (extracellular to periplasm) irreversible | Maltotetraose [extracellular space] → Maltotetraose [periplasm] | several | - | SSON_4214 | -
maltoseMaltotriose transport via diffusion (extracellular to periplasm) irreversible | Maltose [extracellular space] → Maltose [periplasm] | several | - | SSON_4214 | -
Minocycline transport via TolC system | minocycline [periplasm] + H+ [periplasm] → minocycline [extracellular space] + H+ [cytosol] | several | - | SSON_0450 and SSON_2550 and SSON_3173 | -
myo-inositol phosphate transport via diffusion (extracellular to periplasm) | myo-Inositol hexakisphosphate [extracellular space] → myo-Inositol hexakisphosphate [periplasm] | several | - | - | -
Octadecanoate transport via facilitated irreversible diffusion (extracellular to periplasm) | octadecanoate (n-C18:0) [extracellular space] → octadecanoate (n-C18:0) [periplasm] | several | - | SSON_2400 | -
Octadecenoate (n-C18:1) transport via facilitated irreversible diffusion (extracellular to periplasm) | octadecenoate (n-C18:1) [extracellular space] → octadecenoate (n-C18:1) [periplasm] | several | - | SSON_2400 | -
protoheme transport irreversible out via diffusion (periplasm to extracellular) | Protoheme [periplasm] → Protoheme [extracellular space] | several | - | - | -
Tetradecanoate transport via facilitated irreversible diffusion (extracellular to periplasm) | tetradecanoate (n-C14:0) [extracellular space] → tetradecanoate (n-C14:0) [periplasm] | several | - | SSON_2400 | -
Tetradecenoate transport via facilitated irreversible diffusion (extracellular to periplasm) | tetradecenoate (n-C14:1) [extracellular space] → tetradecenoate (n-C14:1) [periplasm] | several | - | SSON_2400 | -
Tetracycline transport via TolC system | H+ [periplasm] + tetracycline [periplasm] → tetracycline [extracellular space] + H+ [cytosol] | several | - | SSON_0450 and SSON_2550 and SSON_3173 | -
uridine transport via diffusion (extracellular to periplasm) | Uridine [extracellular space] ⇌ Uridine [periplasm] | several | - | SSON_0388 | -
4-hydroxyphenylacetate transport via diffusion (extracellular to periplasm) | 4-Hydroxyphenylacetate [extracellular space] ⇌ 4-Hydroxyphenylacetate [periplasm] | several | - | SSON_0283 or SSON_0932 or SSON_1748 or SSON_2273 | -
Novobiocin transport via diffusion (extracellular to periplasm) | novobiocin [extracellular space] ⇌ novobiocin [periplasm] | several | - | none (spontaneous) | -
Novobiocin transport via TolC system | H+ [periplasm] + novobiocin [periplasm] → H+ [cytosol] + novobiocin [extracellular space] | several | - | SSON_0450 and SSON_2550 and SSON_3173 | -
Rifampin transport via diffusion (extracellular to periplasm) | rifampin [extracellular space] ⇌ rifampin [periplasm] | several | - | none (spontaneous) | -
Rifampin transport via TolC system | H+ [periplasm] + rifampin [periplasm] → H+ [cytosol] + rifampin [extracellular space] | several | - | SSON_0450 and SSON_2550 and SSON_3173 | -

Genes: SSON_4214, SSON_4473, SSON_0932, SSON_2273, SSON_0388, SSON_4139, SSON_1914, SSON_3148, SSON_3149, SSON_0450, SSON_2550, SSON_3173, SSON_1122, SSON_0523, SSON_0524, SSON_0525, SSON_0526, SSON_2400, SSON_4463, fiu, SSON_2211, SSON_0162, SSON_0534, SSON_0283, SSON_1748

Subsystem: Transport, Outer Membrane